Pathway: Biosynthesis of secondary metabolites - Ignatzschineria rhizosphaerae (part 2 of 2)
KEGG pathway ign01110
Organism: Ignatzschineria rhizosphaerae (Prokaryotes > Bacteria > other Gammaproteobacteria > Ignatzschineria)
The steps and any description are KEGG's general ones. This genome's genes are matched to them by orthology.
Only part of this genome's gene assignments is listed here.

Further reactions
* Anthraniloyl-CoA <=> 2-Methylquinolin-4-ol. Anthraniloyl-CoA + 2 Malonyl-CoA <=> 2-Methylquinolin-4-ol + 3 CO2 + 3 CoA (R12049, EC 2.3.1.-). Catalysed by acyl carrier protein: acpP (MMG00_01170).
* Indoleglycerol phosphate <=> Indole. Indoleglycerol phosphate <=> Indole + D-Glyceraldehyde 3-phosphate (R02340, EC 4.2.1.20). Catalysed by tryptophan synthase alpha chain: trpA; tryptophan synthase beta chain: trpB.
* L-Methionine <=> S-Adenosyl-L-methionine. Orthophosphate + Diphosphate + S-Adenosyl-L-methionine <=> ATP + L-Methionine + H2O (R00177, EC 2.5.1.6). Catalysed by S-adenosylmethionine synthetase: metK (MMG00_02685).
* Prephenate <=> L-Arogenate. Oxaloacetate + L-Arogenate <=> L-Aspartate + Prephenate (R01731, EC 2.6.1.57). Catalysed by aromatic-amino-acid transaminase: MMG00_13115.
* L-Arogenate <=> L-Phenylalanine. L-Arogenate <=> L-Phenylalanine + H2O + CO2 (R00691, EC 4.2.1.51). Catalysed by chorismate mutase / prephenate dehydratase: pheA.
* L-Glutamate + L-Cysteine => gamma-L-Glutamyl-L-cysteine. ATP + L-Glutamate + L-Cysteine <=> ADP + Orthophosphate + gamma-L-Glutamyl-L-cysteine (R00894, EC 6.3.2.2). Catalysed by glutamate---cysteine ligase: gshA (MMG00_04425).
* trans,trans-Farnesyl diphosphate <=> di-trans,poly-cis-Undecaprenyl diphosphate. trans,trans-Farnesyl diphosphate + 8 Isopentenyl diphosphate <=> di-trans,poly-cis-Undecaprenyl diphosphate + 8 Diphosphate (R06447, EC 2.5.1.31). Catalysed by undecaprenyl diphosphate synthase: uppS (MMG00_08005).
* trans,trans-Farnesyl diphosphate <=> all-trans-Octaprenyl diphosphate. trans,trans-Farnesyl diphosphate + 5 Isopentenyl diphosphate <=> all-trans-Octaprenyl diphosphate + 5 Diphosphate (R09248, EC 2.5.1.90). Catalysed by octaprenyl-diphosphate synthase: ispB (MMG00_09140).
* Acyl-carrier protein + Malonyl-CoA <=> Malonyl-[acyl-carrier protein]. Malonyl-CoA + Acyl-carrier protein <=> CoA + Malonyl-[acyl-carrier protein] (R01626, EC 2.3.1.39). Catalysed by [acyl-carrier-protein] S-malonyltransferase: fabD (MMG00_13590).
* Acetyl-CoA <=> Malonyl-CoA. ATP + Acetyl-CoA + HCO3- <=> ADP + Orthophosphate + Malonyl-CoA (R00742, EC 6.4.1.2). Catalysed by acetyl-CoA carboxylase, biotin carboxylase subunit: accC (MMG00_01260); acetyl-CoA carboxylase carboxyl transferase subunit alpha: accA (MMG00_02785); acetyl-CoA carboxylase carboxyl transferase subunit beta: accD (MMG00_00925); acetyl-CoA carboxylase biotin carboxyl carrier protein: accB (MMG00_01265).
* Malonyl-CoA <=> Dodecanoyl-[acyl-carrier protein]. Malonyl-CoA + Acetyl-CoA <=> Dodecanoyl-[acyl-carrier protein] (R11671). Catalysed by 3-oxoacyl-[acyl-carrier protein] reductase: fabG (MMG00_01165), MMG00_03390, MMG00_09390, fabG (MMG00_11910); enoyl-[acyl-carrier protein] reductase I: MMG00_13620; [acyl-carrier-protein] S-malonyltransferase: fabD.
* Oxaloacetate <=> Phosphoenolpyruvate. ATP + Oxaloacetate <=> ADP + Phosphoenolpyruvate + CO2 (R00341, EC 4.1.1.49). Catalysed by phosphoenolpyruvate carboxykinase (ATP): pckA (MMG00_01075).
* Pyruvate <=> Phosphoenolpyruvate. ATP + Pyruvate <=> ADP + Phosphoenolpyruvate (R00200, EC 2.7.1.40). Catalysed by pyruvate kinase: pyk (MMG00_11095).
* Pyruvate <=> Acetyl-CoA. Pyruvate + CoA + NAD+ <=> Acetyl-CoA + CO2 + NADH + H+ (R00209, EC 1.2.1.104). Catalysed by pyruvate dehydrogenase E1 component: aceE (MMG00_08760); dihydrolipoyl dehydrogenase: lpdA; pyruvate dehydrogenase E2 component (dihydrolipoyllysine-residue acetyltransferase): aceF (MMG00_08755).
* 4-Coumarate <=> 4-Hydroxystyrene. 4-Coumarate <=> 4-Hydroxystyrene + CO2 (R02952, EC 4.1.1.102). Catalysed by flavin prenyltransferase: MMG00_01450.
* Dopamine <=> 3,4-Dihydroxyphenylacetaldehyde. Dopamine + H2O + Oxygen <=> 3,4-Dihydroxyphenylacetaldehyde + Ammonia + Hydrogen peroxide (R04300, EC 1.4.3.4). Catalysed by monoamine oxidase: MMG00_04590, MMG00_07615.
* L-Tyrosine <=> 3-(4-Hydroxyphenyl)pyruvate. L-Tyrosine + 2-Oxoglutarate <=> 3-(4-Hydroxyphenyl)pyruvate + L-Glutamate (R00734, EC 2.6.1.57, 2.6.1.9). Catalysed by histidinol-phosphate aminotransferase: hisC; aromatic-amino-acid transaminase: MMG00_13115.
* Dimethylallyl diphosphate <=> tRNA containing 6-isopentenyladenosine. Dimethylallyl diphosphate + tRNA adenine <=> Diphosphate + tRNA containing 6-isopentenyladenosine (R01122, EC 2.5.1.75). Catalysed by tRNA dimethylallyltransferase: miaA (MMG00_12575).
* Dimethylallyl diphosphate <=> 1-Hydroxy-2-methyl-2-butenyl 4-diphosphate. Dimethylallyl diphosphate + 2 Oxidized ferredoxin + H2O <=> 1-Hydroxy-2-methyl-2-butenyl 4-diphosphate + 2 Reduced ferredoxin + 2 H+ (R08210, EC 1.17.7.4). Catalysed by 4-hydroxy-3-methylbut-2-en-1-yl diphosphate reductase: ispH.
* 2-Oxoglutarate <=> Succinyl-CoA. 2-Oxoglutarate + CoA + NAD+ <=> Succinyl-CoA + CO2 + NADH + H+ (R08549, EC 1.2.1.105). Catalysed by 2-oxoglutarate dehydrogenase E1 component: MMG00_10060; dihydrolipoyl dehydrogenase: lpdA; 2-oxoglutarate dehydrogenase E2 component (dihydrolipoamide succinyltransferase): odhB (MMG00_10055).
* L-Glutamate <=> L-Glutamyl 5-phosphate. ATP + L-Glutamate <=> ADP + L-Glutamyl 5-phosphate (R00239, EC 2.7.2.11). Catalysed by glutamate 5-kinase: proB (MMG00_05040).
* L-Glutamate <=> N-Acetyl-L-glutamate. Acetyl-CoA + L-Glutamate <=> CoA + N-Acetyl-L-glutamate (R00259, EC 2.3.1.1). Catalysed by glutamate N-acetyltransferase / amino-acid N-acetyltransferase: argJ (MMG00_06850).
* N-Acetyl-L-glutamate <=> N-Acetyl-L-glutamate 5-phosphate. ATP + N-Acetyl-L-glutamate <=> ADP + N-Acetyl-L-glutamate 5-phosphate (R02649, EC 2.7.2.8). Catalysed by acetylglutamate kinase: argB (MMG00_06845).
* Uroporphyrinogen I <=> Coproporphyrinogen I. Uroporphyrinogen I <=> Coproporphyrinogen I + 4 CO2 (R04972, EC 4.1.1.37). Catalysed by uroporphyrinogen decarboxylase: hemE.
* Heme <=> Heme O. Heme + H2O + trans,trans-Farnesyl diphosphate <=> Heme O + Diphosphate (R07411, EC 2.5.1.141). Catalysed by heme o synthase: cyoE (MMG00_09435).
* Heme <=> Biliverdin-IX-delta. Heme + 3 Reduced acceptor + 3 Oxygen <=> Biliverdin-IX-delta + CO + Fe2+ + 3 Acceptor + 3 H2O (R11816, EC 1.14.99.58). Catalysed by heme oxygenase (biliverdin-IX-beta and delta-forming): MMG00_06060; heme oxygenase (biliverdin-IX-beta and delta-forming): MMG00_08900.
* 3-Phospho-D-glycerate <=> 3-Phospho-D-glyceroyl phosphate. ATP + 3-Phospho-D-glycerate <=> ADP + 3-Phospho-D-glyceroyl phosphate (R01512, EC 2.7.2.3). Catalysed by phosphoglycerate kinase: MMG00_07625.
* 3-Phospho-D-glycerate <=> 3-Phosphonooxypyruvate. 3-Phospho-D-glycerate + NAD+ <=> 3-Phosphonooxypyruvate + NADH + H+ (R01513, EC 1.1.1.95). Catalysed by D-3-phosphoglycerate dehydrogenase / 2-oxoglutarate reductase: serA (MMG00_07795).
* L-Serine <=> Pyruvate. L-Serine <=> Pyruvate + Ammonia (R00220, EC 4.3.1.19). Catalysed by threonine dehydratase: ilvA (MMG00_08525).
* O-Phospho-L-serine <=> 3-Phosphonooxypyruvate. O-Phospho-L-serine + 2-Oxoglutarate <=> 3-Phosphonooxypyruvate + L-Glutamate (R04173, EC 2.6.1.52). Catalysed by phosphoserine aminotransferase: serC (MMG00_04445).
* L-Cystathionine <=> L-Homocysteine. L-Cystathionine + H2O <=> L-Homocysteine + Ammonia + Pyruvate (R01286, EC 4.4.1.13). Catalysed by cysteine-S-conjugate beta-lyase: MMG00_07285.
* 2-(2'-Methylthio)ethylmalic acid <=> 3-(2'-Methylthio)ethylmalic acid (R08620, EC 4.2.1.170). Catalysed by 3-isopropylmalate/(R)-2-methylmalate dehydratase large subunit: leuC.
* 2-Oxo-5-methylthiopentanoic acid <=> Homomethionine. 2-Oxo-5-methylthiopentanoic acid + L-Amino acid <=> Homomethionine + 2-Oxo acid (R08622, EC 2.6.1.-). Catalysed by branched-chain amino acid aminotransferase: MMG00_07315.
* L-Homocysteine <=> L-Methionine. 5-Methyltetrahydropteroyltri-L-glutamate + L-Homocysteine <=> Tetrahydropteroyltri-L-glutamate + L-Methionine (R04405, EC 2.1.1.14). Catalysed by 5-methyltetrahydropteroyltriglutamate--homocysteine methyltransferase: MMG00_00345, metE (MMG00_11125).
* D-Glycerate <=> 2-Phospho-D-glycerate. D-Glycerate + ATP <=> 2-Phospho-D-glycerate + ADP (R08572, EC 2.7.1.165). Catalysed by glycerate 2-kinase: MMG00_13860.
* 2-Phospho-D-glycerate <=> Phosphoenolpyruvate. 2-Phospho-D-glycerate <=> Phosphoenolpyruvate + H2O (R00658, EC 4.2.1.11). Catalysed by enolase 1/2/3: eno (MMG00_11620).
* 2-Phospho-D-glycerate <=> 3-Phospho-D-glycerate (R01518, EC 5.4.2.12). Catalysed by 2,3-bisphosphoglycerate-independent phosphoglycerate mutase: gpmI (MMG00_00975).
* Ammonia <=> Carbamoyl phosphate. ATP + Ammonia + HCO3- <=> ADP + Carbamoyl phosphate + H2O (R00150, EC 2.7.2.2). Catalysed by carbamate kinase: MMG00_06865, arcC (MMG00_07360).
* Ammonia <=> L-Glutamine. L-Glutamine + H2O <=> L-Glutamate + Ammonia (R00256, EC 6.3.5.5). Catalysed by carbamoyl-phosphate synthase large subunit: carB; carbamoyl-phosphate synthase small subunit: carA.
* L-Proline <=> (S)-1-Pyrroline-5-carboxylate. L-Proline + NAD+ <=> (S)-1-Pyrroline-5-carboxylate + NADH + H+ (R01248, EC 1.5.1.2). Catalysed by pyrroline-5-carboxylate reductase: proC (MMG00_08235).
* L-Proline <=> (S)-1-Pyrroline-5-carboxylate. L-Proline + NADP+ <=> (S)-1-Pyrroline-5-carboxylate + NADPH + H+ (R01251, EC 1.5.1.2). Catalysed by pyrroline-5-carboxylate reductase: proC.
* L-Proline <=> (S)-1-Pyrroline-5-carboxylate. L-Proline + Quinone <=> (S)-1-Pyrroline-5-carboxylate + Hydroquinone (R01253, EC 1.5.5.2). Catalysed by RHH-type transcriptional regulator, proline utilization regulon repressor / proline dehydrogenase / delta 1-pyrroline-5-carboxylate dehydrogenase: putA (MMG00_05100).
* ATP + Glycerol <=> ADP + sn-Glycerol 3-phosphate (R00847, EC 2.7.1.30). Catalysed by glycerol kinase: glpK (MMG00_07475).
* CDP-diacylglycerol <=> Phosphatidylserine. CDP-diacylglycerol + L-Serine <=> CMP + Phosphatidylserine (R01800, EC 2.7.8.8). Catalysed by CDP-diacylglycerol---serine O-phosphatidyltransferase: pssA (MMG00_03820).
* Phosphatidylserine <=> Phosphatidylethanolamine. Phosphatidylserine <=> Phosphatidylethanolamine + CO2 (R02055, EC 4.1.1.65). Catalysed by phosphatidylserine decarboxylase: asd (MMG00_02030).
* Phosphatidate <=> CDP-diacylglycerol. CTP + Phosphatidate <=> Diphosphate + CDP-diacylglycerol (R01799, EC 2.7.7.41). Catalysed by phosphatidate cytidylyltransferase: MMG00_07100, MMG00_08000.
* Phosphatidate <=> 1-Acyl-sn-glycerol 3-phosphate. Phosphatidate + CoA <=> 1-Acyl-sn-glycerol 3-phosphate + Acyl-CoA (R02241, EC 2.3.1.51). Catalysed by 1-acyl-sn-glycerol-3-phosphate acyltransferase: MMG00_13410.
* 1,2-Diacyl-sn-glycerol <=> Phosphatidate. ATP + 1,2-Diacyl-sn-glycerol <=> ADP + Phosphatidate (R02240, EC 2.7.1.107). Catalysed by diacylglycerol kinase (ATP): MMG00_03145.
* ADP <=> ATP. ATP + NDP <=> ADP + Nucleoside triphosphate (R00331, EC 2.7.4.6). Catalysed by nucleoside-diphosphate kinase: ndk (MMG00_08340).
* L-Glutamate 5-semialdehyde <=> L-Glutamyl 5-phosphate. L-Glutamate 5-semialdehyde + Orthophosphate + NADP+ <=> L-Glutamyl 5-phosphate + NADPH + H+ (R03313, EC 1.2.1.41). Catalysed by glutamate-5-semialdehyde dehydrogenase: MMG00_06625.
* N-Acetyl-L-glutamate 5-semialdehyde <=> N-Acetyl-L-glutamate 5-phosphate. N-Acetyl-L-glutamate 5-semialdehyde + Orthophosphate + NADP+ <=> N-Acetyl-L-glutamate 5-phosphate + NADPH + H+ (R03443, EC 1.2.1.38). Catalysed by N-acetyl-gamma-glutamyl-phosphate reductase: argC (MMG00_06855).
* sn-Glycerol 3-phosphate <=> Glycerone phosphate. sn-Glycerol 3-phosphate + NAD+ <=> Glycerone phosphate + NADH + H+ (R00842, EC 1.1.1.94). Catalysed by glycerol-3-phosphate dehydrogenase (NAD(P)+): MMG00_00055.
* sn-Glycerol 3-phosphate <=> Glycerone phosphate. sn-Glycerol 3-phosphate + NADP+ <=> Glycerone phosphate + NADPH + H+ (R00844, EC 1.1.1.94). Catalysed by glycerol-3-phosphate dehydrogenase (NAD(P)+): MMG00_00055.
* sn-Glycerol 3-phosphate <=> Glycerone phosphate. sn-Glycerol 3-phosphate + FAD <=> Glycerone phosphate + FADH2 (R00848, EC 1.1.5.3). Catalysed by glycerol-3-phosphate dehydrogenase: MMG00_06610.
* sn-Glycerol 3-phosphate <=> 1-Acyl-sn-glycerol 3-phosphate. Acyl phosphate + sn-Glycerol 3-phosphate <=> 1-Acyl-sn-glycerol 3-phosphate + Orthophosphate (R12241, EC 2.3.1.275). Catalysed by acyl phosphate:glycerol-3-phosphate acyltransferase: plsY (MMG00_00880).
* D-Ribulose 5-phosphate <=> D-Xylulose 5-phosphate (R01529, EC 5.1.3.1). Catalysed by ribulose-phosphate 3-epimerase: rpe (MMG00_07510).
* 2-Polyprenyl-6-methoxy-1,4-benzoquinone <=> 2-Polyprenyl-3-methyl-6-methoxy-1,4-benzoquinone. 2-Polyprenyl-6-methoxy-1,4-benzoquinone + S-Adenosyl-L-methionine <=> 2-Polyprenyl-3-methyl-6-methoxy-1,4-benzoquinone + S-Adenosyl-L-homocysteine (R08774). Catalysed by demethylmenaquinone methyltransferase / 2-methoxy-6-polyprenyl-1,4-benzoquinol methylase: ubiE.
* D-Fructose 6-phosphate <=> D-Fructose 1,6-bisphosphate. ATP + D-Fructose 6-phosphate <=> ADP + D-Fructose 1,6-bisphosphate (R00756, EC 2.7.1.11). Catalysed by ATP-dependent phosphofructokinase / diphosphate-dependent phosphofructokinase: MMG00_09475.
* D-Fructose 1,6-bisphosphate <=> Glycerone phosphate + D-Glyceraldehyde 3-phosphate (R01068, EC 4.1.2.13). Catalysed by fructose-bisphosphate aldolase, class II: fbaA (MMG00_07405).
* D-Glyceraldehyde 3-phosphate <=> Glycerone phosphate (R01015, EC 5.3.1.1). Catalysed by triosephosphate isomerase (TIM): tpiA (MMG00_01120).
* D-Glyceraldehyde 3-phosphate <=> 3-Phospho-D-glyceroyl phosphate. D-Glyceraldehyde 3-phosphate + Orthophosphate + NAD+ <=> 3-Phospho-D-glyceroyl phosphate + NADH + H+ (R01061, EC 1.2.1.12). Catalysed by glyceraldehyde 3-phosphate dehydrogenase (phosphorylating): gap (MMG00_06145).
* D-Glyceraldehyde 3-phosphate + D-Fructose 6-phosphate <=> D-Erythrose 4-phosphate + D-Xylulose 5-phosphate. D-Fructose 6-phosphate + D-Glyceraldehyde 3-phosphate <=> D-Erythrose 4-phosphate + D-Xylulose 5-phosphate (R01067, EC 2.2.1.1). Catalysed by transketolase: tkt (MMG00_01670).
* D-Glyceraldehyde 3-phosphate + Sedoheptulose 7-phosphate <=> D-Xylulose 5-phosphate + D-Ribose 5-phosphate. Sedoheptulose 7-phosphate + D-Glyceraldehyde 3-phosphate <=> D-Ribose 5-phosphate + D-Xylulose 5-phosphate (R01641, EC 2.2.1.1). Catalysed by transketolase: tkt.
* D-Ribose 5-phosphate <=> 5-Phospho-alpha-D-ribose 1-diphosphate. ATP + D-Ribose 5-phosphate <=> AMP + 5-Phospho-alpha-D-ribose 1-diphosphate (R01049, EC 2.7.6.1). Catalysed by ribose-phosphate pyrophosphokinase: MMG00_02665.
* D-Ribose 5-phosphate <=> D-Ribulose 5-phosphate (R01056, EC 5.3.1.6). Catalysed by ribose 5-phosphate isomerase A: rpiA (MMG00_12490).
* D-Glyceraldehyde 3-phosphate + Sedoheptulose 7-phosphate <=> D-Erythrose 4-phosphate + D-Fructose 6-phosphate. Sedoheptulose 7-phosphate + D-Glyceraldehyde 3-phosphate <=> D-Erythrose 4-phosphate + D-Fructose 6-phosphate (R08575, EC 2.2.1.2). Catalysed by transaldolase: tal (MMG00_01760).
* D-Fructose 6-phosphate <=> D-Fructose 1,6-bisphosphate. D-Fructose 1,6-bisphosphate + H2O <=> D-Fructose 6-phosphate + Orthophosphate (R00762, EC 3.1.3.11). Catalysed by fructose-1,6-bisphosphatase I: MMG00_02105.
* D-Fructose 6-phosphate <=> D-Fructose 1,6-bisphosphate. Diphosphate + D-Fructose 6-phosphate <=> Orthophosphate + D-Fructose 1,6-bisphosphate (R00764, EC 2.7.1.90). Catalysed by ATP-dependent phosphofructokinase / diphosphate-dependent phosphofructokinase: MMG00_09475.
* 2-Oxoadipate <=> Glutaryl-CoA. 2-Oxoadipate + CoA + NAD+ <=> Glutaryl-CoA + CO2 + NADH + H+ (R01933, EC 1.2.1.-). Catalysed by dihydrolipoyl dehydrogenase: lpdA; 2-oxoglutarate dehydrogenase E2 component (dihydrolipoamide succinyltransferase): odhB.
* Indole <=> L-Tryptophan. L-Serine + Indole <=> L-Tryptophan + H2O (R00674, EC 4.2.1.20). Catalysed by tryptophan synthase alpha chain: trpA; tryptophan synthase beta chain: trpB.
* meso-2,6-Diaminoheptanedioate <=> L-2-Amino-6-oxoheptanedioate. meso-2,6-Diaminoheptanedioate + NADP+ + H2O <=> L-2-Amino-6-oxoheptanedioate + Ammonia + NADPH + H+ (R02755, EC 1.4.1.16). Catalysed by diaminopimelate dehydrogenase: MMG00_08780.
* L-Arginine <=> Agmatine. L-Arginine <=> Agmatine + CO2 (R00566, EC 4.1.1.19). Catalysed by arginine decarboxylase: MMG00_00360.
* Agmatine <=> Putrescine. Agmatine + H2O <=> Putrescine + Urea (R01157, EC 3.5.3.11). Catalysed by agmatinase: speB (MMG00_04150).
* Isocitrate <=> Oxalosuccinate. Isocitrate + NADP+ <=> Oxalosuccinate + NADPH + H+ (R01899, EC 1.1.1.42). Catalysed by isocitrate dehydrogenase: MMG00_06110, icd (MMG00_11385).
* Oxalosuccinate <=> 2-Oxoglutarate. Oxalosuccinate <=> 2-Oxoglutarate + CO2 (R00268, EC 1.1.1.42). Catalysed by isocitrate dehydrogenase: MMG00_06110, icd.
* (S)-Malate <=> Oxaloacetate. (S)-Malate + Quinone <=> Oxaloacetate + Hydroquinone (R00361, EC 1.1.5.4). Catalysed by malate dehydrogenase (quinone): mqo (MMG00_08920).
* (S)-Malate <=> Fumarate. (S)-Malate <=> Fumarate + H2O (R01082, EC 4.2.1.2). Catalysed by fumarate hydratase subunit alpha: MMG00_03485; fumarate hydratase subunit beta: MMG00_03490; fumarate hydratase, class II: fumC (MMG00_05095).
* D-Glucose 1-phosphate <=> alpha-D-Glucose 6-phosphate (R00959, EC 5.4.2.2). Catalysed by phosphomannomutase / phosphoglucomutase: MMG00_08430.
* D-Glucose 1-phosphate <=> D-Glucose 6-phosphate (R08639, EC 5.4.2.2). Catalysed by phosphomannomutase / phosphoglucomutase: MMG00_08430.
* D-Glucose 6-phosphate <=> D-Glucose. ATP + D-Glucose <=> ADP + D-Glucose 6-phosphate (R00299, EC 2.7.1.2). Catalysed by glucokinase: MMG00_08125.
* D-Glucose <=> D-Glucono-1,5-lactone. D-Glucose + Quinone <=> D-Glucono-1,5-lactone + Hydroquinone (R00305, EC 1.1.5.9). Catalysed by glucose dehydrogenase: MMG00_09095.
* 1D-myo-Inositol 3-phosphate <=> myo-Inositol. 1D-myo-Inositol 3-phosphate + H2O <=> myo-Inositol + Orthophosphate (R01187, EC 3.1.3.25). Catalysed by myo-inositol-1(or 4)-monophosphatase: MMG00_00025.
* L-Homoserine <=> O-Succinyl-L-homoserine. Succinyl-CoA + L-Homoserine <=> CoA + O-Succinyl-L-homoserine (R01777, EC 2.3.1.46). Catalysed by homoserine O-succinyltransferase/O-acetyltransferase: metA (MMG00_13730).
* Succinate <=> Fumarate. Quinone + Succinate <=> Hydroquinone + Fumarate (R02164, EC 1.3.5.1). Catalysed by succinate dehydrogenase flavoprotein subunit: sdhA (MMG00_03465), sdhA (MMG00_05005); succinate dehydrogenase iron-sulfur subunit: MMG00_05000; succinate dehydrogenase cytochrome b subunit: sdhC (MMG00_05015); succinate dehydrogenase membrane anchor subunit: sdhD (MMG00_05010).
* Succinate <=> Succinyl-CoA. Succinyl-CoA + Acetate <=> Acetyl-CoA + Succinate (R10343, EC 2.8.3.18). Catalysed by succinyl-CoA:acetate CoA-transferase: MMG00_10580, MMG00_13630.
* L-Threonine <=> 2-Oxobutanoate. L-Threonine <=> 2-Oxobutanoate + Ammonia (R00996, EC 4.3.1.19). Catalysed by threonine dehydratase: ilvA.
* Fe-coproporphyrin III <=> Coproporphyrin III. Fe-coproporphyrin III + 2 H+ <=> Coproporphyrin III + Fe2+ (R11329, EC 4.99.1.9). Catalysed by protoporphyrin/coproporphyrin ferrochelatase: hemH.
* Aminofructose 6-phosphate <=> Iminoerythrose 4-phosphate. Aminofructose 6-phosphate + D-Ribose 5-phosphate <=> Iminoerythrose 4-phosphate + Sedoheptulose 7-phosphate (R06590, EC 2.2.1.1). Catalysed by transketolase: tkt.
* AMP <=> ADP. ATP + AMP <=> 2 ADP (R00127, EC 2.7.4.3). Catalysed by adenylate kinase: MMG00_13830.
* IMP <=> 1-(5'-Phosphoribosyl)-5-formamido-4-imidazolecarboxamide. IMP + H2O <=> 1-(5'-Phosphoribosyl)-5-formamido-4-imidazolecarboxamide (R01127, EC 3.5.4.10). Catalysed by phosphoribosylaminoimidazolecarboxamide formyltransferase / IMP cyclohydrolase: purH (MMG00_04070).
* IMP <=> Xanthosine 5'-phosphate. IMP + NAD+ + H2O <=> Xanthosine 5'-phosphate + NADH + H+ (R01130, EC 1.1.1.205). Catalysed by IMP dehydrogenase: guaB (MMG00_05965).
* Xanthosine 5'-phosphate <=> Xanthine. Xanthosine 5'-phosphate + Diphosphate <=> Xanthine + 5-Phospho-alpha-D-ribose 1-diphosphate (R02142, EC 2.4.2.22, 2.4.2.8). Catalysed by hypoxanthine phosphoribosyltransferase: MMG00_12430; xanthine phosphoribosyltransferase: xpt (MMG00_02640).
* L-Asparagine <=> L-Aspartate. L-Asparagine + H2O <=> L-Aspartate + Ammonia (R00485, EC 3.5.1.1). Catalysed by L-asparaginase: MMG00_03360.
* L-Asparagine <=> L-Aspartate. ATP + L-Aspartate + L-Glutamine + H2O <=> AMP + Diphosphate + L-Asparagine + L-Glutamate (R00578, EC 6.3.5.4). Catalysed by asparagine synthase (glutamine-hydrolysing): MMG00_13490.
* N-Acetylornithine <=> L-Ornithine. N-Acetylornithine + H2O <=> Acetate + L-Ornithine (R00669, EC 3.5.1.16). Catalysed by acetylornithine deacetylase: MMG00_09045.
* Ethanol <=> Acetaldehyde. Ethanol + NAD+ <=> Acetaldehyde + NADH + H+ (R00754, EC 1.1.1.1). Catalysed by alcohol dehydrogenase, propanol-preferring: adhP (MMG00_09450); alcohol dehydrogenase: yiaY (MMG00_09200).
* 5-Phosphoribosylamine <=> 5-Phospho-alpha-D-ribose 1-diphosphate. 5-Phosphoribosylamine + Diphosphate + L-Glutamate <=> L-Glutamine + 5-Phospho-alpha-D-ribose 1-diphosphate + H2O (R01072, EC 2.4.2.14). Catalysed by amidophosphoribosyltransferase: purF (MMG00_04055).
* L-Leucine <=> 4-Methyl-2-oxopentanoate. L-Leucine + 2-Oxoglutarate <=> 4-Methyl-2-oxopentanoate + L-Glutamate (R01090, EC 2.6.1.42). Catalysed by branched-chain amino acid aminotransferase: MMG00_07315.
* beta-D-Glucose <=> beta-D-Glucose 6-phosphate. ATP + beta-D-Glucose <=> ADP + beta-D-Glucose 6-phosphate (R01600, EC 2.7.1.2). Catalysed by glucokinase: MMG00_08125.
* alpha-D-Glucose <=> alpha-D-Glucose 6-phosphate. ATP + alpha-D-Glucose <=> ADP + alpha-D-Glucose 6-phosphate (R01786, EC 2.7.1.2). Catalysed by glucokinase: MMG00_08125.
* N-Acetylornithine <=> N-Acetyl-L-glutamate 5-semialdehyde. N-Acetylornithine + 2-Oxoglutarate <=> N-Acetyl-L-glutamate 5-semialdehyde + L-Glutamate (R02283, EC 2.6.1.11). Catalysed by acetylornithine/N-succinyldiaminopimelate aminotransferase: MMG00_06840.
* (R,R)-Butane-2,3-diol <=> (R)-Acetoin. (R,R)-Butane-2,3-diol + NAD+ <=> (R)-Acetoin + NADH + H+ (R02946, EC 1.1.1.4). Catalysed by (R,R)-butanediol dehydrogenase / meso-butanediol dehydrogenase / diacetyl reductase: MMG00_03805.
* 5-Phosphoribosylamine <=> 5'-Phosphoribosylglycinamide. ATP + 5-Phosphoribosylamine + Glycine <=> ADP + Orthophosphate + 5'-Phosphoribosylglycinamide (R04144, EC 6.3.4.13). Catalysed by phosphoribosylamine---glycine ligase: purD (MMG00_04195).
* 5'-Phosphoribosylglycinamide <=> 5'-Phosphoribosyl-N-formylglycinamide. 10-Formyltetrahydrofolate + 5'-Phosphoribosylglycinamide <=> Tetrahydrofolate + 5'-Phosphoribosyl-N-formylglycinamide (R04325, EC 2.1.2.2). Catalysed by phosphoribosylglycinamide formyltransferase 1: purN (MMG00_04065).
* 5'-Phosphoribosyl-N-formylglycinamide <=> 2-(Formamido)-N1-(5'-phosphoribosyl)acetamidine. ATP + 5'-Phosphoribosyl-N-formylglycinamide + L-Glutamine + H2O <=> ADP + Orthophosphate + 2-(Formamido)-N1-(5'-phosphoribosyl)acetamidine + L-Glutamate (R04463, EC 6.3.5.3). Catalysed by phosphoribosylformylglycinamidine synthase: MMG00_04045.
* 2-(Formamido)-N1-(5'-phosphoribosyl)acetamidine <=> Aminoimidazole ribotide. ATP + 2-(Formamido)-N1-(5'-phosphoribosyl)acetamidine <=> ADP + Orthophosphate + Aminoimidazole ribotide (R04208, EC 6.3.3.1). Catalysed by phosphoribosylformylglycinamidine cyclo-ligase: purM (MMG00_04060).
* Aminoimidazole ribotide <=> 5-Carboxyamino-1-(5-phospho-D-ribosyl)imidazole. ATP + Aminoimidazole ribotide + HCO3- <=> ADP + Orthophosphate + 5-Carboxyamino-1-(5-phospho-D-ribosyl)imidazole (R07404, EC 6.3.4.18). Catalysed by 5-(carboxyamino)imidazole ribonucleotide synthase: purK (MMG00_04040).
* 5-Carboxyamino-1-(5-phospho-D-ribosyl)imidazole <=> 1-(5-Phospho-D-ribosyl)-5-amino-4-imidazolecarboxylate (R07405, EC 5.4.99.18). Catalysed by 5-(carboxyamino)imidazole ribonucleotide mutase: purE (MMG00_04035).
* 1-(5-Phospho-D-ribosyl)-5-amino-4-imidazolecarboxylate <=> 1-(5'-Phosphoribosyl)-5-amino-4-(N-succinocarboxamide)-imidazole. ATP + 1-(5-Phospho-D-ribosyl)-5-amino-4-imidazolecarboxylate + L-Aspartate <=> ADP + Orthophosphate + 1-(5'-Phosphoribosyl)-5-amino-4-(N-succinocarboxamide)-imidazole (R04591, EC 6.3.2.6). Catalysed by phosphoribosylaminoimidazole-succinocarboxamide synthase: MMG00_04050.
* 1-(5'-Phosphoribosyl)-5-amino-4-(N-succinocarboxamide)-imidazole <=> 1-(5'-Phosphoribosyl)-5-amino-4-imidazolecarboxamide. 1-(5'-Phosphoribosyl)-5-amino-4-(N-succinocarboxamide)-imidazole <=> Fumarate + 1-(5'-Phosphoribosyl)-5-amino-4-imidazolecarboxamide (R04559, EC 4.3.2.2). Catalysed by adenylosuccinate lyase: purB (MMG00_06260).
* 1-(5'-Phosphoribosyl)-5-amino-4-imidazolecarboxamide <=> 1-(5'-Phosphoribosyl)-5-formamido-4-imidazolecarboxamide. 10-Formyltetrahydrofolate + 1-(5'-Phosphoribosyl)-5-amino-4-imidazolecarboxamide <=> Tetrahydrofolate + 1-(5'-Phosphoribosyl)-5-formamido-4-imidazolecarboxamide (R04560, EC 2.1.2.3). Catalysed by phosphoribosylaminoimidazolecarboxamide formyltransferase / IMP cyclohydrolase: purH.
* 2-Octaprenyl-6-methoxy-1,4-benzoquinone <=> 2-Octaprenyl-3-methyl-6-methoxy-1,4-benzoquinone. 2-Octaprenyl-6-methoxy-1,4-benzoquinone + S-Adenosyl-L-methionine <=> 2-Octaprenyl-3-methyl-6-methoxy-1,4-benzoquinone + S-Adenosyl-L-homocysteine (R04990). Catalysed by demethylmenaquinone methyltransferase / 2-methoxy-6-polyprenyl-1,4-benzoquinol methylase: ubiE.
* 2-Octaprenyl-3-methyl-5-hydroxy-6-methoxy-1,4-benzoquinone <=> Ubiquinone-8. 2-Octaprenyl-3-methyl-5-hydroxy-6-methoxy-1,4-benzoquinone + S-Adenosyl-L-methionine <=> Ubiquinone-8 + S-Adenosyl-L-homocysteine (R05614, EC 2.1.1.64). Catalysed by 2-polyprenyl-6-hydroxyphenyl methylase / 3-demethylubiquinone-9 3-methyltransferase: ubiG.
* Ethanol <=> Acetaldehyde. Ethanol + Ubiquinone <=> Acetaldehyde + Ubiquinol (R09479, EC 1.1.5.5). Catalysed by alcohol dehydrogenase (quinone), cytochrome c subunit: MMG00_09410.
* meso-2,3-Butanediol <=> (S)-Acetoin. meso-2,3-Butanediol + NAD+ <=> (S)-Acetoin + NADH + H+ (R10504, EC 1.1.1.-). Catalysed by (R,R)-butanediol dehydrogenase / meso-butanediol dehydrogenase / diacetyl reductase: MMG00_03805.
* D-Fructose <=> D-Fructose 6-phosphate. ATP + D-Fructose <=> ADP + D-Fructose 6-phosphate (R00760, EC 2.7.1.4). Catalysed by fructokinase: MMG00_06475.
* Sucrose <=> D-Fructose. Sucrose + H2O <=> D-Fructose + D-Glucose (R00801, EC 3.2.1.26). Catalysed by beta-fructofuranosidase: MMG00_11920.
* Enzyme N6-(dihydrolipoyl)lysine + NAD+ <=> Enzyme N6-(lipoyl)lysine + NADH + H+ (R07618, EC 1.8.1.4). Catalysed by dihydrolipoyl dehydrogenase: lpdA.

Other genes on the map
* plsX (MMG00_13580): phosphate acyltransferase PlsX [K03621; EC 2.3.1.274]
* aguB (MMG00_03620): N-carbamoylputrescine amidase [K12251; EC 3.5.1.53]

Modules complete in this genome
* Valine/isoleucine biosynthesis, pyruvate => valine / 2-oxobutanoate => isoleucine (M00019)
* Cysteine biosynthesis, serine => cysteine (M00021)
* Shikimate pathway, phosphoenolpyruvate + erythrose-4P => chorismate (M00022)
* Phenylalanine biosynthesis, chorismate => phenylpyruvate => phenylalanine (M00024)
* Leucine biosynthesis, 2-oxoisovalerate => 2-oxoisocaproate (M00432)

Related pathways
* Glycolysis / Gluconeogenesis; Citrate cycle (TCA cycle); Pentose phosphate pathway; Ubiquinone and other terpenoid-quinone biosynthesis; Arginine biosynthesis; Purine metabolism; Alanine, aspartate and glutamate metabolism; Glycine, serine and threonine metabolism; Monobactam biosynthesis; Cysteine and methionine metabolism; Valine, leucine and isoleucine degradation; Valine, leucine and isoleucine biosynthesis; Lysine biosynthesis; Carbapenem biosynthesis; Histidine metabolism; Tryptophan metabolism; Phenylalanine, tyrosine and tryptophan biosynthesis; Novobiocin biosynthesis; Phosphonate and phosphinate metabolism; Cyanoamino acid metabolism; Starch and sucrose metabolism; Streptomycin biosynthesis; Glycerophospholipid metabolism; Glyoxylate and dicarboxylate metabolism; Butanoate metabolism; Riboflavin metabolism; Pantothenate and CoA biosynthesis; Porphyrin metabolism; Terpenoid backbone biosynthesis; Biosynthesis of various plant secondary metabolites
